Pathway: Biosynthesis of amino acids - Rhodococcus sp. H-CA8f
KEGG pathway rhoh01230
Organism: Rhodococcus sp. H-CA8f (Prokaryotes > Bacteria > Actinomycetota > Rhodococcus)
Projected from a reference pathway through KEGG orthologs, so not all of it need apply to this organism.
Only part of this genome's gene assignments is listed here.
Class: Pathway map

Valine/isoleucine biosynthesis, pyruvate => valine / 2-oxobutanoate => isoleucine (module M00019, complete in this genome)
1. Pyruvate => (S)-2-Acetolactate. (S)-2-Acetolactate + CO2 <=> 2 Pyruvate (R00226, EC 2.2.1.6). Catalysed by acetolactate synthase I/II/III large subunit: CPI83_04025, CPI83_04250, CPI83_17575; acetolactate synthase I/III small subunit: CPI83_17570.
2. (S)-2-Acetolactate <=> 3-Hydroxy-3-methyl-2-oxobutanoic acid (R05071, EC 1.1.1.86). Catalysed by ketol-acid reductoisomerase: CPI83_17565.
3. 3-Hydroxy-3-methyl-2-oxobutanoic acid => (R)-2,3-Dihydroxy-3-methylbutanoate. (R)-2,3-Dihydroxy-3-methylbutanoate + NADP+ <=> 3-Hydroxy-3-methyl-2-oxobutanoic acid + NADPH + H+ (R04440, EC 1.1.1.86). Catalysed by ketol-acid reductoisomerase: CPI83_17565.
  Alternative to steps 2-3: (S)-2-Acetolactate => (R)-2,3-Dihydroxy-3-methylbutanoate. (R)-2,3-Dihydroxy-3-methylbutanoate + NADP+ <=> (S)-2-Acetolactate + NADPH + H+ (R04439, EC 1.1.1.86). Catalysed by ketol-acid reductoisomerase: CPI83_17565.
4. (R)-2,3-Dihydroxy-3-methylbutanoate => 3-Methyl-2-oxobutanoic acid. (R)-2,3-Dihydroxy-3-methylbutanoate <=> 3-Methyl-2-oxobutanoic acid + H2O (R04441, EC 4.2.1.9). Catalysed by dihydroxy-acid dehydratase: ilvD (CPI83_05045), CPI83_17585.
5. 3-Methyl-2-oxobutanoic acid <=> L-Valine. L-Valine + 2-Oxoglutarate <=> 3-Methyl-2-oxobutanoic acid + L-Glutamate (R01214, EC 2.6.1.42). Catalysed by branched-chain amino acid aminotransferase: CPI83_12205.
6. New starting compound: 2-Oxobutanoate => (S)-2-Aceto-2-hydroxybutanoate. Pyruvate + 2-Oxobutanoate <=> (S)-2-Aceto-2-hydroxybutanoate + CO2 (R08648, EC 2.2.1.6). Catalysed by acetolactate synthase I/II/III large subunit: CPI83_04025, CPI83_04250, CPI83_17575; acetolactate synthase I/III small subunit: CPI83_17570.
7. (S)-2-Aceto-2-hydroxybutanoate <=> (R)-3-Hydroxy-3-methyl-2-oxopentanoate (R05069, EC 1.1.1.86). Catalysed by ketol-acid reductoisomerase: CPI83_17565.
8. (R)-3-Hydroxy-3-methyl-2-oxopentanoate => (R)-2,3-Dihydroxy-3-methylpentanoate. (R)-2,3-Dihydroxy-3-methylpentanoate + NADP+ <=> (R)-3-Hydroxy-3-methyl-2-oxopentanoate + NADPH + H+ (R05068, EC 1.1.1.86). Catalysed by ketol-acid reductoisomerase: CPI83_17565.
9. (R)-2,3-Dihydroxy-3-methylpentanoate => (S)-3-Methyl-2-oxopentanoic acid. (R)-2,3-Dihydroxy-3-methylpentanoate <=> (S)-3-Methyl-2-oxopentanoic acid + H2O (R05070, EC 4.2.1.9). Catalysed by dihydroxy-acid dehydratase: ilvD, CPI83_17585.
10. (S)-3-Methyl-2-oxopentanoic acid <=> L-Isoleucine. L-Isoleucine + 2-Oxoglutarate <=> (S)-3-Methyl-2-oxopentanoic acid + L-Glutamate (R02199, EC 2.6.1.42). Catalysed by branched-chain amino acid aminotransferase: CPI83_12205.

Lysine biosynthesis, succinyl-DAP pathway, aspartate => lysine (module M00016, complete in this genome)
1. L-Aspartate => 4-Phospho-L-aspartate. ATP + L-Aspartate <=> ADP + 4-Phospho-L-aspartate (R00480, EC 2.7.2.4). Catalysed by aspartate kinase: CPI83_26785.
2. 4-Phospho-L-aspartate => L-Aspartate 4-semialdehyde. L-Aspartate 4-semialdehyde + Orthophosphate + NADP+ <=> 4-Phospho-L-aspartate + NADPH + H+ (R02291, EC 1.2.1.11). Catalysed by aspartate-semialdehyde dehydrogenase: CPI83_26780.
3. L-Aspartate 4-semialdehyde => (2S,4S)-4-Hydroxy-2,3,4,5-tetrahydrodipicolinate. L-Aspartate 4-semialdehyde + Pyruvate <=> (2S,4S)-4-Hydroxy-2,3,4,5-tetrahydrodipicolinate + H2O (R10147, EC 4.3.3.7). Catalysed by 4-hydroxy-tetrahydrodipicolinate synthase: CPI83_07985, dapA (CPI83_12875), dapA (CPI83_16250), CPI83_24510.
4. (2S,4S)-4-Hydroxy-2,3,4,5-tetrahydrodipicolinate => 2,3,4,5-Tetrahydrodipicolinate. 2,3,4,5-Tetrahydrodipicolinate + NAD+ + H2O <=> (2S,4S)-4-Hydroxy-2,3,4,5-tetrahydrodipicolinate + NADH + H+ (R04198, EC 1.17.1.8). Catalysed by 4-hydroxy-tetrahydrodipicolinate reductase: CPI83_16460. Alternatively: 2,3,4,5-Tetrahydrodipicolinate + NADP+ + H2O <=> (2S,4S)-4-Hydroxy-2,3,4,5-tetrahydrodipicolinate + NADPH + H+ (R04199, EC 1.17.1.8). Catalysed by 4-hydroxy-tetrahydrodipicolinate reductase: CPI83_16460.
5. 2,3,4,5-Tetrahydrodipicolinate => N-Succinyl-2-L-amino-6-oxoheptanedioate. Succinyl-CoA + 2,3,4,5-Tetrahydrodipicolinate + H2O <=> CoA + N-Succinyl-2-L-amino-6-oxoheptanedioate (R04365, EC 2.3.1.117). Catalysed by 2,3,4,5-tetrahydropyridine-2,6-dicarboxylate N-succinyltransferase: dapD (CPI83_09400).
6. N-Succinyl-2-L-amino-6-oxoheptanedioate => N-Succinyl-LL-2,6-diaminoheptanedioate. N-Succinyl-LL-2,6-diaminoheptanedioate + 2-Oxoglutarate <=> N-Succinyl-2-L-amino-6-oxoheptanedioate + L-Glutamate (R04475, EC 2.6.1.17). Catalysed by acetylornithine/N-succinyldiaminopimelate aminotransferase: CPI83_13615; N-succinyldiaminopimelate aminotransferase: CPI83_06905.
7. N-Succinyl-LL-2,6-diaminoheptanedioate => LL-2,6-Diaminoheptanedioate. N-Succinyl-LL-2,6-diaminoheptanedioate + H2O <=> Succinate + LL-2,6-Diaminoheptanedioate (R02734, EC 3.5.1.18). Catalysed by succinyl-diaminopimelate desuccinylase: CPI83_03855, CPI83_09405.
8. LL-2,6-Diaminoheptanedioate <=> meso-2,6-Diaminoheptanedioate (R02735, EC 5.1.1.7). Catalysed by diaminopimelate epimerase: CPI83_16085.
9. meso-2,6-Diaminoheptanedioate => L-Lysine. meso-2,6-Diaminoheptanedioate <=> L-Lysine + CO2 (R00451, EC 4.1.1.20). Catalysed by diaminopimelate decarboxylase: lysA (CPI83_10575), lysA (CPI83_10925).

Histidine biosynthesis, PRPP => histidine (module M00026, complete in this genome)
1. 5-Phospho-alpha-D-ribose 1-diphosphate => 1-(5-Phospho-D-ribosyl)-ATP. 1-(5-Phospho-D-ribosyl)-ATP + Diphosphate <=> ATP + 5-Phospho-alpha-D-ribose 1-diphosphate (R01071, EC 2.4.2.17). Catalysed by ATP phosphoribosyltransferase: CPI83_14145.
2. 1-(5-Phospho-D-ribosyl)-ATP => Phosphoribosyl-AMP. 1-(5-Phospho-D-ribosyl)-ATP + H2O <=> Phosphoribosyl-AMP + Diphosphate (R04035, EC 3.6.1.31). Catalysed by phosphoribosyl-ATP pyrophosphohydrolase: CPI83_14140.
3. Phosphoribosyl-AMP => 5-(5-Phospho-D-ribosylaminoformimino)-1-(5-phosphoribosyl)-imidazole-4-carboxamide. Phosphoribosyl-AMP + H2O <=> 5-(5-Phospho-D-ribosylaminoformimino)-1-(5-phosphoribosyl)-imidazole-4-carboxamide (R04037, EC 3.5.4.19). Catalysed by phosphoribosyl-AMP cyclohydrolase: CPI83_13065.
4. 5-(5-Phospho-D-ribosylaminoformimino)-1-(5-phosphoribosyl)-imidazole-4-carboxamide <=> N-(5'-Phospho-D-1'-ribulosylformimino)-5-amino-1-(5''-phospho-D-ribosyl)-4-imidazolecarboxamide (R04640, EC 5.3.1.16). Catalysed by phosphoribosyl isomerase A: CPI83_13035.
5. N-(5'-Phospho-D-1'-ribulosylformimino)-5-amino-1-(5''-phospho-D-ribosyl)-4-imidazolecarboxamide => D-erythro-1-(Imidazol-4-yl)glycerol 3-phosphate. N-(5'-Phospho-D-1'-ribulosylformimino)-5-amino-1-(5''-phospho-D-ribosyl)-4-imidazolecarboxamide + L-Glutamine <=> D-erythro-1-(Imidazol-4-yl)glycerol 3-phosphate + 1-(5'-Phosphoribosyl)-5-amino-4-imidazolecarboxamide + L-Glutamate (R04558, EC 4.3.2.10). Catalysed by imidazole glycerol-phosphate synthase subunit HisF: CPI83_13045; imidazole glycerol-phosphate synthase subunit HisH: CPI83_13025.
6. D-erythro-1-(Imidazol-4-yl)glycerol 3-phosphate => 3-(Imidazol-4-yl)-2-oxopropyl phosphate. D-erythro-1-(Imidazol-4-yl)glycerol 3-phosphate <=> 3-(Imidazol-4-yl)-2-oxopropyl phosphate + H2O (R03457, EC 4.2.1.19). Catalysed by imidazoleglycerol-phosphate dehydratase: CPI83_13015.
7. 3-(Imidazol-4-yl)-2-oxopropyl phosphate => L-Histidinol phosphate. L-Histidinol phosphate + 2-Oxoglutarate <=> 3-(Imidazol-4-yl)-2-oxopropyl phosphate + L-Glutamate (R03243, EC 2.6.1.9). Catalysed by histidinol-phosphate aminotransferase: CPI83_04680, CPI83_11945, CPI83_13010, hisC (CPI83_27425).
8. L-Histidinol phosphate => L-Histidinol. L-Histidinol phosphate + H2O <=> L-Histidinol + Orthophosphate (R03013, EC 3.1.3.15). Catalysed by histidinol-phosphatase (PHP family): CPI83_01460; histidinol-phosphatase: hisN (CPI83_18060).
9. L-Histidinol => L-Histidinal. L-Histidinol + NAD+ <=> L-Histidinal + NADH + H+ (R03012, EC 1.1.1.23). Catalysed by histidinol dehydrogenase: hisD (CPI83_13005).
10. L-Histidinal => L-Histidine. L-Histidinal + H2O + NAD+ <=> L-Histidine + NADH + H+ (R01163, EC 1.1.1.23). Catalysed by histidinol dehydrogenase: hisD.

Shikimate pathway, phosphoenolpyruvate + erythrose-4P => chorismate (module M00022, complete in this genome)
1. Phosphoenolpyruvate + D-Erythrose 4-phosphate => 2-Dehydro-3-deoxy-D-arabino-heptonate 7-phosphate. Phosphoenolpyruvate + D-Erythrose 4-phosphate + H2O <=> 2-Dehydro-3-deoxy-D-arabino-heptonate 7-phosphate + Orthophosphate (R01826, EC 2.5.1.54). Catalysed by 3-deoxy-7-phosphoheptulonate synthase: CPI83_06775, CPI83_12380, CPI83_30320.
2. 2-Dehydro-3-deoxy-D-arabino-heptonate 7-phosphate => 3-Dehydroquinate. 2-Dehydro-3-deoxy-D-arabino-heptonate 7-phosphate <=> 3-Dehydroquinate + Orthophosphate (R03083, EC 4.2.3.4). Catalysed by 3-dehydroquinate synthase: CPI83_15105.
3. 3-Dehydroquinate => 3-Dehydroshikimate. 3-Dehydroquinate <=> 3-Dehydroshikimate + H2O (R03084, EC 4.2.1.10). Catalysed by 3-dehydroquinate dehydratase II: aroQ (CPI83_11190), aroQ (CPI83_15100).
4. 3-Dehydroshikimate => Shikimate. Shikimate + NADP+ <=> 3-Dehydroshikimate + NADPH + H+ (R02413, EC 1.1.1.25). Catalysed by shikimate dehydrogenase: CPI83_10330.
5. Shikimate => Shikimate 3-phosphate. ATP + Shikimate <=> ADP + Shikimate 3-phosphate (R02412, EC 2.7.1.71). Catalysed by shikimate kinase: CPI83_15110.
6. Shikimate 3-phosphate => 5-O-(1-Carboxyvinyl)-3-phosphoshikimate. Phosphoenolpyruvate + Shikimate 3-phosphate <=> Orthophosphate + 5-O-(1-Carboxyvinyl)-3-phosphoshikimate (R03460, EC 2.5.1.19). Catalysed by 3-phosphoshikimate 1-carboxyvinyltransferase: aroA (CPI83_18395).
7. 5-O-(1-Carboxyvinyl)-3-phosphoshikimate => Chorismate. 5-O-(1-Carboxyvinyl)-3-phosphoshikimate <=> Chorismate + Orthophosphate (R01714, EC 4.2.3.5). Catalysed by chorismate synthase: CPI83_15115.

Ornithine biosynthesis, glutamate => ornithine (module M00028, complete in this genome)
1. L-Glutamate => N-Acetyl-L-glutamate. Acetyl-CoA + L-Glutamate <=> CoA + N-Acetyl-L-glutamate (R00259, EC 2.3.1.1). Catalysed by amino-acid N-acetyltransferase: CPI83_16215; glutamate N-acetyltransferase / amino-acid N-acetyltransferase: CPI83_13605; N-acetylglutamate synthase: CPI83_21730.
2. N-Acetyl-L-glutamate => N-Acetyl-L-glutamate 5-phosphate. ATP + N-Acetyl-L-glutamate <=> ADP + N-Acetyl-L-glutamate 5-phosphate (R02649, EC 2.7.2.8). Catalysed by acetylglutamate kinase: argB (CPI83_13610).
3. N-Acetyl-L-glutamate 5-phosphate => N-Acetyl-L-glutamate 5-semialdehyde. N-Acetyl-L-glutamate 5-semialdehyde + Orthophosphate + NADP+ <=> N-Acetyl-L-glutamate 5-phosphate + NADPH + H+ (R03443, EC 1.2.1.38). Catalysed by N-acetyl-gamma-glutamyl-phosphate reductase: CPI83_13600.
4. N-Acetyl-L-glutamate 5-semialdehyde => N-Acetylornithine. N-Acetylornithine + 2-Oxoglutarate <=> N-Acetyl-L-glutamate 5-semialdehyde + L-Glutamate (R02283, EC 2.6.1.11). Catalysed by acetylornithine/N-succinyldiaminopimelate aminotransferase: CPI83_13615.
5. N-Acetylornithine => L-Ornithine. N-Acetylornithine + H2O <=> Acetate + L-Ornithine (R00669, EC 3.5.1.16). Catalysed by acetylornithine deacetylase: argE (CPI83_27095). Alternatively: N-Acetylornithine + L-Glutamate <=> L-Ornithine + N-Acetyl-L-glutamate (R02282, EC 2.3.1.35). Catalysed by glutamate N-acetyltransferase / amino-acid N-acetyltransferase: CPI83_13605.

Glycolysis, core module involving three-carbon compounds (module M00002, complete in this genome)
1. Glycerone phosphate <=> D-Glyceraldehyde 3-phosphate. D-Glyceraldehyde 3-phosphate <=> Glycerone phosphate (R01015, EC 5.3.1.1). Catalysed by triosephosphate isomerase (TIM): CPI83_14910.
2. D-Glyceraldehyde 3-phosphate <=> 3-Phospho-D-glyceroyl phosphate. D-Glyceraldehyde 3-phosphate + Orthophosphate + NAD+ <=> 3-Phospho-D-glyceroyl phosphate + NADH + H+ (R01061, EC 1.2.1.12). Catalysed by glyceraldehyde 3-phosphate dehydrogenase (phosphorylating): gap (CPI83_06865), gap (CPI83_14920).
3. 3-Phospho-D-glyceroyl phosphate <=> 3-Phospho-D-glycerate. ATP + 3-Phospho-D-glycerate <=> ADP + 3-Phospho-D-glyceroyl phosphate (R01512, EC 2.7.2.3). Catalysed by phosphoglycerate kinase: pgk (CPI83_14915).
4. 3-Phospho-D-glycerate <=> 2-Phospho-D-glycerate. 2-Phospho-D-glycerate <=> 3-Phospho-D-glycerate (R01518, EC 5.4.2.11). Catalysed by 2,3-bisphosphoglycerate-dependent phosphoglycerate mutase: gpmA (CPI83_21080).
5. 2-Phospho-D-glycerate <=> Phosphoenolpyruvate. 2-Phospho-D-glycerate <=> Phosphoenolpyruvate + H2O (R00658, EC 4.2.1.11). Catalysed by enolase 1/2/3: CPI83_08820.
6. Phosphoenolpyruvate => Pyruvate. ATP + Pyruvate <=> ADP + Phosphoenolpyruvate (R00200, EC 2.7.1.40). Catalysed by pyruvate kinase: pyk (CPI83_13345).

Threonine biosynthesis, aspartate => homoserine => threonine (module M00018, complete in this genome)
1. L-Aspartate => 4-Phospho-L-aspartate. Reaction R00480 (CPI83_26785), as in step 1 of module M00016.
2. 4-Phospho-L-aspartate => L-Aspartate 4-semialdehyde. Reaction R02291 (CPI83_26780), as in step 2 of module M00016.
3. L-Aspartate 4-semialdehyde => L-Homoserine. L-Homoserine + NAD+ <=> L-Aspartate 4-semialdehyde + NADH + H+ (R01773, EC 1.1.1.3). Catalysed by homoserine dehydrogenase: CPI83_10580. Alternatively: L-Homoserine + NADP+ <=> L-Aspartate 4-semialdehyde + NADPH + H+ (R01775, EC 1.1.1.3). Catalysed by homoserine dehydrogenase: CPI83_10580.
4. L-Homoserine => O-Phospho-L-homoserine. ATP + L-Homoserine <=> ADP + O-Phospho-L-homoserine (R01771, EC 2.7.1.39). Catalysed by homoserine kinase: CPI83_10590.
5. O-Phospho-L-homoserine => L-Threonine. O-Phospho-L-homoserine + H2O <=> L-Threonine + Orthophosphate (R01466, EC 4.2.3.1). Catalysed by threonine synthase: CPI83_10585.

Pentose phosphate pathway, non-oxidative phase, fructose-6P => ribose-5P (module M00007, complete in this genome)
1. D-Fructose 6-phosphate + D-Glyceraldehyde 3-phosphate <=> D-Erythrose 4-phosphate + D-Xylulose 5-phosphate (R01067, EC 2.2.1.1). Catalysed by transketolase: CPI83_14840.
2. D-Erythrose 4-phosphate + D-Fructose 6-phosphate <=> Sedoheptulose 7-phosphate + D-Glyceraldehyde 3-phosphate. Sedoheptulose 7-phosphate + D-Glyceraldehyde 3-phosphate <=> D-Erythrose 4-phosphate + D-Fructose 6-phosphate (R08575, EC 2.2.1.2). Catalysed by transaldolase: tal (CPI83_14845).
3. Sedoheptulose 7-phosphate + D-Glyceraldehyde 3-phosphate <=> D-Ribose 5-phosphate + D-Xylulose 5-phosphate (R01641, EC 2.2.1.1). Catalysed by transketolase: CPI83_14840.
4. D-Xylulose 5-phosphate <=> D-Ribulose 5-phosphate. D-Ribulose 5-phosphate <=> D-Xylulose 5-phosphate (R01529, EC 5.1.3.1). Catalysed by ribulose-phosphate 3-epimerase: rpe (CPI83_14970).
5. D-Ribulose 5-phosphate <=> D-Ribose 5-phosphate. D-Ribose 5-phosphate <=> D-Ribulose 5-phosphate (R01056, EC 5.3.1.6). Catalysed by ribose 5-phosphate isomerase B: CPI83_11130.

Serine biosynthesis, glycerate-3P => serine (module M00020, complete in this genome)
1. 3-Phospho-D-glycerate <=> 3-Phosphonooxypyruvate. 3-Phospho-D-glycerate + NAD+ <=> 3-Phosphonooxypyruvate + NADH + H+ (R01513, EC 1.1.1.95). Catalysed by D-3-phosphoglycerate dehydrogenase / 2-oxoglutarate reductase: CPI83_17560.
2. 3-Phosphonooxypyruvate <=> O-Phospho-L-serine. O-Phospho-L-serine + 2-Oxoglutarate <=> 3-Phosphonooxypyruvate + L-Glutamate (R04173, EC 2.6.1.52). Catalysed by phosphoserine aminotransferase: CPI83_07185.
3. O-Phospho-L-serine => L-Serine. O-Phospho-L-serine + H2O <=> L-Serine + Orthophosphate (R00582, EC 3.1.3.3). Catalysed by phosphoserine phosphatase: serB (CPI83_17775).

Citrate cycle, first carbon oxidation, oxaloacetate => 2-oxoglutarate (module M00010, complete in this genome)
1. Oxaloacetate + Acetyl-CoA => Citrate. Citrate + CoA <=> Acetyl-CoA + H2O + Oxaloacetate (R00351, EC 2.3.3.1, 2.3.3.5). Catalysed by citrate synthase: CPI83_07190, CPI83_07210; 2-methylcitrate synthase: CPI83_05120.
2. Citrate => Isocitrate. Citrate <=> cis-Aconitate + H2O (R01325, EC 4.2.1.3). Catalysed by aconitate hydratase A / 2-methylisocitrate dehydratase: acnA (CPI83_14725). Then: Isocitrate <=> cis-Aconitate + H2O (R01900, EC 4.2.1.3). Catalysed by aconitate hydratase A / 2-methylisocitrate dehydratase: acnA. Alternatively: Citrate <=> Isocitrate (R01324, EC 4.2.1.3). Catalysed by aconitate hydratase A / 2-methylisocitrate dehydratase: acnA.
3. Isocitrate => 2-Oxoglutarate. Isocitrate + NADP+ <=> Oxalosuccinate + NADPH + H+ (R01899, EC 1.1.1.42). Catalysed by isocitrate dehydrogenase: CPI83_19195. Then: Oxalosuccinate <=> 2-Oxoglutarate + CO2 (R00268, EC 1.1.1.42). Catalysed by isocitrate dehydrogenase: CPI83_19195. Alternatively: Isocitrate + NADP+ <=> 2-Oxoglutarate + CO2 + NADPH + H+ (R00267, EC 1.1.1.42). Catalysed by isocitrate dehydrogenase: CPI83_19195.

Proline biosynthesis, glutamate => proline (module M00015, complete in this genome)
1. L-Glutamate => L-Glutamyl 5-phosphate. ATP + L-Glutamate <=> ADP + L-Glutamyl 5-phosphate (R00239, EC 2.7.2.11). Catalysed by glutamate 5-kinase: CPI83_11275.
2. L-Glutamyl 5-phosphate => L-Glutamate 5-semialdehyde. L-Glutamate 5-semialdehyde + Orthophosphate + NADP+ <=> L-Glutamyl 5-phosphate + NADPH + H+ (R03313, EC 1.2.1.41). Catalysed by glutamate-5-semialdehyde dehydrogenase: CPI83_11335.
3. L-Glutamate 5-semialdehyde => (S)-1-Pyrroline-5-carboxylate. L-Glutamate 5-semialdehyde <=> (S)-1-Pyrroline-5-carboxylate + H2O (R03314). Non-enzymatic.
4. (S)-1-Pyrroline-5-carboxylate => L-Proline. L-Proline + NADP+ <=> (S)-1-Pyrroline-5-carboxylate + NADPH + H+ (R01251, EC 1.5.1.2). Catalysed by pyrroline-5-carboxylate reductase: CPI83_21015.

Arginine biosynthesis, ornithine => arginine (module M00844, complete in this genome)
1. Carbamoyl phosphate + L-Ornithine => L-Citrulline. Carbamoyl phosphate + L-Ornithine <=> Orthophosphate + L-Citrulline (R01398, EC 2.1.3.3). Catalysed by ornithine carbamoyltransferase: argF (CPI83_13620).
2. L-Citrulline + L-Aspartate => N-(L-Arginino)succinate. ATP + L-Citrulline + L-Aspartate <=> AMP + Diphosphate + N-(L-Arginino)succinate (R01954, EC 6.3.4.5). Catalysed by argininosuccinate synthase: CPI83_13630.
3. N-(L-Arginino)succinate => L-Arginine + Fumarate. N-(L-Arginino)succinate <=> Fumarate + L-Arginine (R01086, EC 4.3.2.1). Catalysed by argininosuccinate lyase: argH (CPI83_13635).

Cysteine biosynthesis, serine => cysteine (module M00021, complete in this genome)
1. L-Serine => O-Acetyl-L-serine. L-Serine + Acetyl-CoA <=> O-Acetyl-L-serine + CoA (R00586, EC 2.3.1.30). Catalysed by serine O-acetyltransferase: cysE (CPI83_23785).
2. O-Acetyl-L-serine + Hydrogen sulfide => L-Cysteine. O-Acetyl-L-serine + Hydrogen sulfide <=> L-Cysteine + Acetate (R00897, EC 2.5.1.47). Catalysed by cysteine synthase: cysK (CPI83_23790).

Cysteine biosynthesis, homocysteine + serine => cysteine (module M00338, complete in this genome)
1. L-Serine + L-Homocysteine => L-Cystathionine. L-Serine + L-Homocysteine <=> L-Cystathionine + H2O (R01290, EC 4.2.1.22). Catalysed by cystathionine beta-synthase: CPI83_08940.
2. L-Cystathionine => L-Cysteine. L-Cystathionine + H2O <=> L-Cysteine + Ammonia + 2-Oxobutanoate (R01001, EC 4.4.1.1). Catalysed by cystathionine gamma-lyase: CPI83_17475.

Methionine biosynthesis, aspartate => homoserine => methionine (module M00017, partly present)
1. L-Aspartate => 4-Phospho-L-aspartate. Reaction R00480 (CPI83_26785), as in step 1 of module M00016.
2. 4-Phospho-L-aspartate => L-Aspartate 4-semialdehyde. Reaction R02291 (CPI83_26780), as in step 2 of module M00016.
3. L-Aspartate 4-semialdehyde => L-Homoserine. Reaction R01773 (CPI83_10580), as in step 3 of module M00018. Alternatively: Reaction R01775 (CPI83_10580), as in step 3 of module M00018.
4. L-Homoserine => O-Succinyl-L-homoserine. Succinyl-CoA + L-Homoserine <=> CoA + O-Succinyl-L-homoserine (R01777, EC 2.3.1.46). Catalysed by homoserine O-acetyltransferase/O-succinyltransferase: CPI83_19205.
5. O-Succinyl-L-homoserine => L-Cystathionine. O-Succinyl-L-homoserine + L-Cysteine <=> L-Cystathionine + Succinate (R03260, EC 2.5.1.48). Catalysed by cystathionine gamma-synthase: CPI83_08945.
6. From the product of step 3: L-Homoserine => O-Phospho-L-homoserine. Reaction R01771 (CPI83_10590), as in step 4 of module M00018.
7. O-Phospho-L-homoserine => L-Cystathionine. Reaction R13363.
8. L-Cystathionine => L-Homocysteine. Reaction R01286.
9. L-Homocysteine => L-Methionine. 5-Methyltetrahydrofolate + L-Homocysteine <=> Tetrahydrofolate + L-Methionine (R00946, EC 2.1.1.13). Catalysed by 5-methyltetrahydrofolate--homocysteine methyltransferase: metH (CPI83_14120). Alternatively: 5-Methyltetrahydropteroyltri-L-glutamate + L-Homocysteine <=> Tetrahydropteroyltri-L-glutamate + L-Methionine (R04405, EC 2.1.1.14). Catalysed by 5-methyltetrahydropteroyltriglutamate--homocysteine methyltransferase: CPI83_06700, CPI83_21300.

Tryptophan biosynthesis, chorismate => tryptophan (module M00023, partly present)
1. Chorismate => Anthranilate. Chorismate + Ammonia <=> Anthranilate + Pyruvate + H2O (R00985, EC 4.1.3.27). Catalysed by anthranilate synthase component I: CPI83_13295. Alternatively: Chorismate + L-Glutamine <=> Anthranilate + Pyruvate + L-Glutamate (R00986, EC 4.1.3.27). Catalysed by anthranilate synthase component I: CPI83_13295.
2. Anthranilate => N-(5-Phospho-D-ribosyl)anthranilate. N-(5-Phospho-D-ribosyl)anthranilate + Diphosphate <=> Anthranilate + 5-Phospho-alpha-D-ribose 1-diphosphate (R01073, EC 2.4.2.18). Catalysed by anthranilate phosphoribosyltransferase: trpD (CPI83_12305).
3. N-(5-Phospho-D-ribosyl)anthranilate <=> 1-(2-Carboxyphenylamino)-1-deoxy-D-ribulose 5-phosphate (R03509, EC 5.3.1.24). Catalysed by phosphoribosylanthranilate isomerase: CPI83_06030; phosphoribosyl isomerase A: CPI83_13035.
4. 1-(2-Carboxyphenylamino)-1-deoxy-D-ribulose 5-phosphate => Indoleglycerol phosphate. 1-(2-Carboxyphenylamino)-1-deoxy-D-ribulose 5-phosphate <=> Indoleglycerol phosphate + CO2 + H2O (R03508, EC 4.1.1.48). Catalysed by indole-3-glycerol phosphate synthase: CPI83_13305.
5. Indoleglycerol phosphate => L-Tryptophan. L-Serine + Indoleglycerol phosphate <=> L-Tryptophan + D-Glyceraldehyde 3-phosphate + H2O (R02722, EC 4.2.1.20). Catalysed by tryptophan synthase alpha chain: CPI83_13315; tryptophan synthase beta chain: trpB (CPI83_13310); tryptophan synthase beta chain: CPI83_24905.

Phenylalanine biosynthesis, chorismate => phenylpyruvate => phenylalanine (module M00024, partly present)
1. Chorismate <=> Prephenate (R01715, EC 5.4.99.5). Catalysed by chorismate mutase: CPI83_08070.
2. Prephenate => Phenylpyruvate. Prephenate <=> Phenylpyruvate + H2O + CO2 (R01373, EC 4.2.1.51). Catalysed by prephenate dehydratase: CPI83_27960.
3. Phenylpyruvate => L-Phenylalanine. L-Phenylalanine + 2-Oxoglutarate <=> Phenylpyruvate + L-Glutamate (R00694, EC 2.6.1.9). Catalysed by histidinol-phosphate aminotransferase: CPI83_04680, CPI83_11945, CPI83_13010, hisC.

Tyrosine biosynthesis, chorismate => HPP => tyrosine (module M00025, partly present)
1. Chorismate => Prephenate. Reaction R01715 (CPI83_08070), as in step 1 of module M00024.
2. Prephenate => 3-(4-Hydroxyphenyl)pyruvate. Prephenate + NAD+ <=> 3-(4-Hydroxyphenyl)pyruvate + CO2 + NADH + H+ (R01728, EC 1.3.1.12). Catalysed by prephenate dehydrogenase: CPI83_27340.
3. 3-(4-Hydroxyphenyl)pyruvate => L-Tyrosine. L-Tyrosine + 2-Oxoglutarate <=> 3-(4-Hydroxyphenyl)pyruvate + L-Glutamate (R00734, EC 2.6.1.9). Catalysed by histidinol-phosphate aminotransferase: CPI83_04680, CPI83_11945, CPI83_13010, hisC.

Isoleucine biosynthesis, pyruvate => 2-oxobutanoate (module M00535, partly present)
1. Pyruvate => (R)-2-Methylmalate. Reaction R07399.
2. (R)-2-Methylmalate => 2-Methylmaleate. (R)-2-Methylmalate <=> 2-Methylmaleate + H2O (R03896, EC 4.2.1.35). Catalysed by 3-isopropylmalate/(R)-2-methylmalate dehydratase large subunit: leuC (CPI83_17510); 3-isopropylmalate/(R)-2-methylmalate dehydratase small subunit: leuD (CPI83_17505).
3. 2-Methylmaleate => D-erythro-3-Methylmalate. 2-Methylmaleate + H2O <=> D-erythro-3-Methylmalate (R03898, EC 4.2.1.35). Catalysed by 3-isopropylmalate/(R)-2-methylmalate dehydratase large subunit: leuC; 3-isopropylmalate/(R)-2-methylmalate dehydratase small subunit: leuD.
4. D-erythro-3-Methylmalate => 2-Oxobutanoate. 2-Oxobutanoate + CO2 + NADH + H+ <=> D-erythro-3-Methylmalate + NAD+ (R00994, EC 1.1.1.85). Catalysed by 3-isopropylmalate dehydrogenase: CPI83_13435, CPI83_17555.

Formaldehyde assimilation, ribulose monophosphate pathway (module M00345, partly present)
1. D-Ribulose 5-phosphate + Formaldehyde <=> D-arabino-Hex-3-ulose 6-phosphate. Reaction R05338.
2. D-arabino-Hex-3-ulose 6-phosphate <=> D-Fructose 6-phosphate. Reaction R05339.
3. D-Fructose 6-phosphate <=> D-Fructose 1,6-bisphosphate. ATP + D-Fructose 6-phosphate <=> ADP + D-Fructose 1,6-bisphosphate (R00756, EC 2.7.1.11). Catalysed by ATP-dependent phosphofructokinase / diphosphate-dependent phosphofructokinase: CPI83_17620.
4. D-Fructose 1,6-bisphosphate <=> D-Glyceraldehyde 3-phosphate. D-Fructose 1,6-bisphosphate <=> Glycerone phosphate + D-Glyceraldehyde 3-phosphate (R01068, EC 4.1.2.13). Catalysed by fructose-bisphosphate aldolase, class II: CPI83_22120.

Further reactions
  N-Acetyl-L-citrulline => L-Citrulline. N-Acetyl-L-citrulline + H2O <=> Acetate + L-Citrulline (R09107, EC 3.5.1.16). Catalysed by acetylornithine deacetylase: argE.
  L-Threonine => 2-Oxobutanoate. L-Threonine <=> 2-Oxobutanoate + Ammonia (R00996, EC 4.3.1.19). Catalysed by threonine dehydratase: CPI83_02935, CPI83_08950, CPI83_12630, CPI83_19370.
  L-Methionine => S-Adenosyl-L-methionine. Orthophosphate + Diphosphate + S-Adenosyl-L-methionine <=> ATP + L-Methionine + H2O (R00177, EC 2.5.1.6). Catalysed by S-adenosylmethionine synthetase: CPI83_15015.
  S-Adenosyl-L-homocysteine => S-Ribosyl-L-homocysteine. S-Adenosyl-L-homocysteine + H2O <=> S-Ribosyl-L-homocysteine + Adenine (R00194, EC 3.2.2.9). Catalysed by adenosylhomocysteine nucleosidase: CPI83_17850.
  L-Arogenate => L-Phenylalanine. L-Arogenate <=> L-Phenylalanine + H2O + CO2 (R00691, EC 4.2.1.51). Catalysed by prephenate dehydratase: CPI83_27960.
  D-Ribose 5-phosphate => 5-Phospho-alpha-D-ribose 1-diphosphate. ATP + D-Ribose 5-phosphate <=> AMP + 5-Phospho-alpha-D-ribose 1-diphosphate (R01049, EC 2.7.6.1). Catalysed by ribose-phosphate pyrophosphokinase: CPI83_08680.
  L-Aspartate 4-semialdehyde => L-2,4-Diaminobutanoate. L-Glutamate + L-Aspartate 4-semialdehyde <=> 2-Oxoglutarate + L-2,4-Diaminobutanoate (R06977, EC 2.6.1.76). Catalysed by diaminobutyrate-2-oxoglutarate transaminase: ectB (CPI83_11300).
  Pyruvate => Oxaloacetate. ATP + Pyruvate + HCO3- <=> ADP + Orthophosphate + Oxaloacetate (R00344, EC 6.4.1.1). Catalysed by pyruvate carboxylase: CPI83_17425.
  3-Methyl-2-oxobutanoic acid => alpha-Isopropylmalate. alpha-Isopropylmalate + CoA <=> Acetyl-CoA + 3-Methyl-2-oxobutanoic acid + H2O (R01213, EC 2.3.3.13). Catalysed by 2-isopropylmalate synthase: CPI83_23885, leuA (CPI83_26800).
  alpha-Isopropylmalate => (2R,3S)-3-Isopropylmalate. (2R,3S)-3-Isopropylmalate <=> alpha-Isopropylmalate (R10170, EC 4.2.1.33). Catalysed by 3-isopropylmalate/(R)-2-methylmalate dehydratase large subunit: leuC; 3-isopropylmalate/(R)-2-methylmalate dehydratase small subunit: leuD.
  (2R,3S)-3-Isopropylmalate => 4-Methyl-2-oxopentanoate. (2R,3S)-3-Isopropylmalate + NAD+ <=> 4-Methyl-2-oxopentanoate + CO2 + NADH + H+ (R10052, EC 1.1.1.85). Catalysed by 3-isopropylmalate dehydrogenase: CPI83_13435, CPI83_17555.
  L-Aspartate => L-Asparagine. ATP + L-Aspartate + L-Glutamine + H2O <=> AMP + Diphosphate + L-Asparagine + L-Glutamate (R00578, EC 6.3.5.4). Catalysed by asparagine synthase (glutamine-hydrolysing): asnB (CPI83_12255).
  L-Glutamate => L-Glutamine. ATP + L-Glutamate + Ammonia <=> ADP + Orthophosphate + L-Glutamine (R00253, EC 6.3.1.2). Catalysed by glutamine synthetase: CPI83_03085, CPI83_04775, CPI83_11000, CPI83_12010, glnA (CPI83_12155).
  L-Glutamine => L-Glutamate. 2 L-Glutamate + NADP+ <=> L-Glutamine + 2-Oxoglutarate + NADPH + H+ (R00114, EC 1.4.1.13). Catalysed by glutamate synthase (NADPH) large chain: CPI83_01850, CPI83_13335, CPI83_28630; glutamate synthase (NADPH) small chain: gltD (CPI83_13340), gltD (CPI83_28625).
  L-Threonine <=> Glycine. L-Threonine <=> Glycine + Acetaldehyde (R00751, EC 4.1.2.48). Catalysed by threonine aldolase: CPI83_02115.
  Glycine <=> L-Serine. 5,10-Methylenetetrahydrofolate + Glycine + H2O <=> Tetrahydrofolate + L-Serine (R00945, EC 2.1.2.1). Catalysed by glycine hydroxymethyltransferase: CPI83_09015, CPI83_10620.
  L-Serine => Pyruvate. L-Serine <=> Pyruvate + Ammonia (R00220, EC 4.3.1.17, 4.3.1.19). Catalysed by L-serine dehydratase: CPI83_17035; threonine dehydratase: CPI83_02935, CPI83_08950, CPI83_12630, CPI83_19370.
  2-Oxoglutarate <=> L-Glutamate. L-Alanine + 2-Oxoglutarate <=> Pyruvate + L-Glutamate (R00258, EC 2.6.1.2). Catalysed by alanine-synthesizing transaminase: CPI83_22520, CPI83_24005.
  (S)-1-Pyrroline-5-carboxylate => L-Proline. L-Proline + NAD+ <=> (S)-1-Pyrroline-5-carboxylate + NADH + H+ (R01248, EC 1.5.1.2). Catalysed by pyrroline-5-carboxylate reductase: CPI83_21015.
  O-Phospho-L-serine => L-Cysteine. O-Phospho-L-serine + Hydrogen sulfide <=> L-Cysteine + Orthophosphate (R07274, EC 2.5.1.47). Catalysed by cysteine synthase: cysK.
  L-Histidinol => L-Histidine. L-Histidinol + 2 NAD+ + H2O <=> L-Histidine + 2 NADH + 2 H+ (R01158, EC 1.1.1.23). Catalysed by histidinol dehydrogenase: hisD.
  L-Leucine <=> 4-Methyl-2-oxopentanoate. L-Leucine + 2-Oxoglutarate <=> 4-Methyl-2-oxopentanoate + L-Glutamate (R01090, EC 2.6.1.42). Catalysed by branched-chain amino acid aminotransferase: CPI83_12205.

Modules complete in this genome
  Valine/isoleucine biosynthesis, pyruvate => valine / 2-oxobutanoate => isoleucine (M00019)
  Serine biosynthesis, glycerate-3P => serine (M00020)
  Cysteine biosynthesis, serine => cysteine (M00021)
  Shikimate pathway, phosphoenolpyruvate + erythrose-4P => chorismate (M00022)
  Histidine biosynthesis, PRPP => histidine (M00026)
  Ornithine biosynthesis, glutamate => ornithine (M00028)
  Ectoine biosynthesis, aspartate => ectoine (M00033)
  Cysteine biosynthesis, homocysteine + serine => cysteine (M00338)
  Citrate cycle, first carbon oxidation, oxaloacetate => 2-oxoglutarate (M00010)
  Glycolysis, core module involving three-carbon compounds (M00002)
  PRPP biosynthesis, ribose-5P => PRPP (M00005)
  Pentose phosphate pathway, non-oxidative phase, fructose-6P => ribose-5P (M00007)
  Proline biosynthesis, glutamate => proline (M00015)
  Lysine biosynthesis, succinyl-DAP pathway, aspartate => lysine (M00016)
  Threonine biosynthesis, aspartate => homoserine => threonine (M00018)
  Isoleucine biosynthesis, threonine => 2-oxobutanoate => isoleucine (M00570)
  Leucine biosynthesis, 2-oxoisovalerate => 2-oxoisocaproate (M00432)
  Arginine biosynthesis, ornithine => arginine (M00844)
